One subsystem of Desulfovibrio_11 (cgj-tang/MAMBO_MCMC_run), a genome-scale metabolic model of Nitratidesulfovibrio vulgaris str. Hildenborough: 4 reactions and 6 genes.
The model file names no subsystems; reactions are grouped by the subsystem or pathway that their identifiers have in BiGG, VMH, KEGG or MetaCyc, so a group may be only a fragment of its pathway.

1. UDP-N-acetylmuramate:L-alanine ligase (ADP-forming), EC 6.3.2.8
   ATP + L-Alanine + UDP-MurNAc → ADP + Phosphate + H+ + UDP-N-acetylmuramoyl-L-alanine  (cytosol_0)
   Genes: fig|882.5.peg.2263

2. UDP-N-acetylmuramoyl-L-alanine:D-glutamate ligase(ADP-forming), EC 6.3.2.9
   ATP + D-Glutamate + UDP-N-acetylmuramoyl-L-alanine → ADP + Phosphate + H+ + UDP-N-acetylmuramoyl-L-alanyl-D-glutamate  (cytosol_0)
   Genes: fig|882.5.peg.2266

3. glutamate racemase, EC 5.1.1.3
   L-Glutamate ⇌ D-Glutamate  (cytosol_0)
   Genes: (fig|882.5.peg.723) or (fig|882.5.peg.1710)

4. D glutamate hydro lyase cyclizing 5 oxo D proline forming, EC 4.2.1.48
   D-Glutamate ⇌ H2O + 5-Oxo-D-proline  (cytosol_0)
   Genes: (fig|882.5.peg.438) or (fig|882.5.peg.630)

Genes: fig|882.5.peg.438, fig|882.5.peg.630, fig|882.5.peg.2263, fig|882.5.peg.2266, fig|882.5.peg.723, fig|882.5.peg.1710

Subsystem: D-Glutamine and D-glutamate metabolism